Alternate Carbon Metabolism in Pyramidobacter piscolens W5455
Subsystem of EMBL GEMs Pyramidobacter piscolens W5455, a genome-scale metabolic model of Pyramidobacter piscolens W5455. It holds 57 reactions and 50 genes.
The model file names no subsystems; reactions are grouped by the subsystem or pathway that their identifiers have in BiGG, VMH, KEGG or MetaCyc, so a group may be only a fragment of its pathway.

1. 5-dehydro-D-gluconate reductase, EC 1.1.1.69
   5-Dehydro-D-gluconate + H+ + Nicotinamide adenine dinucleotide phosphate - reduced <-> D-Gluconate + Nicotinamide adenine dinucleotide phosphate  (cytosol)
   Genes: WP_009163629.1

2. Arabinose-5-phosphate isomerase, EC 5.3.1.13
   D-Ribulose 5-phosphate <-> D-Arabinose 5-phosphate  (cytosol)
   Genes: WP_009164301.1

3. Acetyl-CoA:acetoacetyl-CoA transferase, EC 2.8.3.8
   Acetoacetate + Acetyl-CoA -> Acetoacetyl-CoA + Acetate  (cytosol)
   Genes: MWL86_RS11995 and WP_009165452.1

4. Alcohol dehydrogenase (glycerol), EC 1.1.1.72
   D-Glyceraldehyde + H+ + Nicotinamide adenine dinucleotide - reduced <-> Glycerol + Nicotinamide adenine dinucleotide  (cytosol)
   Genes: WP_009164511.1 or (WP_009164511.1 and WP_009165629.1)

5. Glycerol dehydrogenase, EC 1.1.1.6
   Glycerol + Nicotinamide adenine dinucleotide -> Dihydroxyacetone + H+ + Nicotinamide adenine dinucleotide - reduced  (cytosol)
   Genes: MWL86_RS01675

6. Alcohol dehydrogenase (butanol), EC 1.1.1, 1.1.1.-
   Nicotinamide adenine dinucleotide + Butanol <-> Butanal + H+ + Nicotinamide adenine dinucleotide - reduced  (cytosol)
   Genes: WP_009164511.1

7. Allantoate amidohydrolase, EC 3.5.3.9
   Allantoate + 2 H+ + 2 H2O -> CO2 + 2 Ammonium + (-)-Ureidoglycolate  (cytosol)
   Genes: WP_009164831.1

8. Altronate hydrolase, EC 4.2.1.7
   D-Altronate -> 2-Dehydro-3-deoxy-D-gluconate + H2O  (cytosol)
   Genes: WP_009165939.1

9. N-acetyl-D-mannosamine kinase, EC 2.7.1.60
   N-Acetyl-D-mannosamine + ATP -> N-Acetyl-D-mannosamine 6-phosphate + ADP + H+  (cytosol)

10. N-acetylmannosamine 6-phosphate epimerase, EC 5.1.3.9
   N-Acetyl-D-mannosamine 6-phosphate <-> N-Acetyl-D-glucosamine 6-phosphate  (cytosol)

11. L-fucose isomerase, EC 5.3.1.3
   D Arabinose <-> D-Ribulose  (cytosol)
   Genes: mutS

12. Arginine deiminase, EC 3.5.3.6
   L-Arginine + H2O -> L-Citrulline + Ammonium  (cytosol)
   Genes: MWL86_RS12600

13. Acetyl-CoA:butyrate-CoA transferase, EC 2.8.3.8
   Acetyl-CoA + Butyrate (n-C4:0) -> Acetate + Butanoyl-CoA  (cytosol)
   Genes: MWL86_RS11995 and WP_009165452.1

14. Cytidine hydrolase, EC 3.2.2.8
   Cytidine + H2O -> Cytosine + D-Ribose  (cytosol)
   Genes: WP_009164656.1

15. Ribokinase, EC 2.7.1.15
   ATP + D-Ribose -> ADP + H+ + Alpha-D-Ribose 5-phosphate  (cytosol)

16. Formyl-CoA Transferase, EC 2.8.3.16
   Formyl-CoA + Oxalate <-> Formate + Oxalyl-CoA  (cytosol)
   Genes: WP_009164059.1 or MWL86_RS08405

17. Fructose-1-phosphate kinase, EC 2.7.1.56
   ATP + D-Fructose 1-phosphate -> ADP + D-Fructose 1,6-bisphosphate + H+  (cytosol)
   Genes: MWL86_RS09580

18. Glycerol-3-phosphate dehydrogenase (NADP), EC 1.1.1.94
   Glycerol 3-phosphate + Nicotinamide adenine dinucleotide phosphate <-> Dihydroxyacetone phosphate + H+ + Nicotinamide adenine dinucleotide phosphate - reduced  (cytosol)
   Genes: WP_009163601.1

19. Tagatose-bisphosphate aldolase, EC 4.1.2.40
   D-Tagatose 1,6-biphosphate <-> Dihydroxyacetone phosphate + Glyceraldehyde 3-phosphate  (cytosol)

20. Galactarate dehydratase, EC 4.2.1.42
   D-Galactarate -> 5-Dehydro-4-deoxy-D-glucarate + H2O  (cytosol)
   Genes: MWL86_RS02325 or WP_009163625.1

21. 5-dehydro-4-deoxyglucarate aldolase, EC 4.1.2.20
   5-Dehydro-4-deoxy-D-glucarate -> 2-Hydroxy-3-oxopropanoate + Pyruvate  (cytosol)

22. Tartronate semialdehyde reductase, EC 1.1.1.60
   2-Hydroxy-3-oxopropanoate + H+ + Nicotinamide adenine dinucleotide - reduced <-> (R)-Glycerate + Nicotinamide adenine dinucleotide  (cytosol)
   Genes: MWL86_RS11970

23. Methylisocitrate lyase, EC 4.1.3.30
   Methylisocitrate <-> Pyruvate + Succinate  (cytosol)
   Genes: MWL86_RS08395 or WP_009165054.1

24. 3-oxoacid CoA-transferase (Succinyl-CoA: 3-methylbutanoate)
   Succinyl-CoA + 3-Methylbutanoic acid <-> Succinate + Isovaleryl-CoA  (cytosol)
   Genes: WP_009164455.1

25. 4-methyl-2-oxopentaoate dehydrogenase (ferredoxin)
   4-Methyl-2-oxopentanoate + Coenzyme A + Ferredoxin (oxidized form 4:2) <-> CO2 + H+ + Isovaleryl-CoA + Ferredoxin (reduced form 4:2)  (cytosol)
   Genes: MWL86_RS08345 and MWL86_RS08350 and WP_009164322.1 and MWL86_RS08360

26. Pyruvate synthase
   2-Oxobutanoate + Coenzyme A + Ferredoxin (oxidized form 4:2) <-> CO2 + H+ + Propanoyl-CoA + Ferredoxin (reduced form 4:2)  (cytosol)
   Genes: MWL86_RS08345 and MWL86_RS08350 and WP_009164322.1 and MWL86_RS08360

27. 3-methyl-2-oxobutanoate dehydrogenase (ferredoxin)
   3-Methyl-2-oxobutanoate + Coenzyme A + Ferredoxin (oxidized form 4:2) <-> CO2 + H+ + Isobutyryl-CoA + Ferredoxin (reduced form 4:2)  (cytosol)
   Genes: MWL86_RS08345 and MWL86_RS08350 and WP_009164322.1 and MWL86_RS08360

28. 3-methyl-2-oxopentanoate dehydrogenase (ferredoxin)
   (S)-3-Methyl-2-oxopentanoate + Coenzyme A + Ferredoxin (oxidized form 4:2) <-> CO2 + H+ + 2-Methylbutanoyl-CoA + Ferredoxin (reduced form 4:2)  (cytosol)
   Genes: MWL86_RS08345 and MWL86_RS08350 and WP_009164322.1 and MWL86_RS08360

29. 2-methylcitrate synthase, EC 2.3.3.5
   H2O + Oxaloacetate + Propanoyl-CoA -> 2-Methylcitrate + Coenzyme A + H+  (cytosol)

30. 2-methylcitrate dehydratase, EC 4.2.1.79
   2-Methylcitrate -> Cis-2-Methylaconitate + H2O  (cytosol)
   Genes: WP_009165012.1

31. 2-methylisocitrate dehydratase, EC 4.2.1.99
   Cis-2-Methylaconitate + H2O <-> Methylisocitrate  (cytosol)
   Genes: WP_009165014.1

32. Propanoyl-CoA: succinate CoA-transferase, EC 2.8.3.1
   Propanoyl-CoA + Succinate -> Propionate (n-C3:0) + Succinyl-CoA  (cytosol)
   Genes: WP_009163652.1

33. Acetate-CoA ligase (ADP-forming), EC 6.2.1.13
   ATP + Coenzyme A + Propionate (n-C3:0) -> ADP + Phosphate + Propanoyl-CoA  (cytosol)

34. Phosphate acetyltransferase, EC 2.3.1.8
   Phosphate + Propanoyl-CoA -> Coenzyme A + Propanoyl phosphate  (cytosol)

35. Propionate kinase, EC 2.7.2.15
   ADP + Propanoyl phosphate <-> ATP + Propionate (n-C3:0)  (cytosol)
   Genes: MWL86_RS09415

36. Methylmalonyl-CoA mutase
   Succinyl-CoA -> (S)-Methylmalonyl-CoA  (cytosol)
   Genes: WP_009163650.1

37. Methylmalonyl-CoA decarboxylase, EC 4.1.1.9
   H+ + (S)-Methylmalonyl-CoA -> CO2 + Propanoyl-CoA  (cytosol)

38. Methylmalonyl-CoA epimerase, EC 5.1.99.1
   (R)-Methylmalonyl-CoA <-> (S)-Methylmalonyl-CoA  (cytosol)
   Genes: WP_040551190.1

39. Methylmalonyl-CoA mutase, EC 5.4.99.2
   Succinyl-CoA -> (R)-Methylmalonyl-CoA  (cytosol)
   Genes: WP_009163650.1

40. Galactitol-1-phosphate dehydrogenase, EC 1.1.1.251, 1.1.1.
   Galactitol 1-phosphate + Nicotinamide adenine dinucleotide <-> H+ + Nicotinamide adenine dinucleotide - reduced + D-Tagatose 6-phosphate  (cytosol)

41. Phosphofructokinase, EC 2.7.1.56
   ATP + D-Tagatose 6-phosphate -> ADP + H+ + D-Tagatose 1,6-biphosphate  (cytosol)
   Genes: WP_009164285.1

42. Glucuronate isomerase (D-galacturonate), EC 5.3.1.12
   D-Galacturonate <-> D-Tagaturonate  (cytosol)

43. Tagaturonate reductase, EC 1.1.1.58
   D-Altronate + Nicotinamide adenine dinucleotide <-> H+ + Nicotinamide adenine dinucleotide - reduced + D-Tagaturonate  (cytosol)

44. Hydroxypyruvate reductase (NADH), EC 1.1.1.81
   H+ + Hydroxypyruvate + Nicotinamide adenine dinucleotide - reduced -> (R)-Glycerate + Nicotinamide adenine dinucleotide  (cytosol)
   Genes: MWL86_RS12530 or WP_009165049.1

45. Acetyl-CoA:hexanoate-CoA transferase, EC 2.8.3.8
   Acetyl-CoA + Hexanoate (n-C6:0) -> Acetate + Hexanoyl-CoA (n-C6:0CoA)  (cytosol)
   Genes: MWL86_RS11995 and WP_009165452.1

46. Lacaldehyde reductase (S-propane-1,2-diol forming), EC 1.1.1.77
   H+ + L-Lactaldehyde + Nicotinamide adenine dinucleotide - reduced <-> (S)-Propane-1,2-diol + Nicotinamide adenine dinucleotide  (cytosol)
   Genes: WP_009165439.1

47. 2-Oxobutanoate formate lyase, EC 2.3.1.54
   2-Oxobutanoate + Coenzyme A -> Formate + Propanoyl-CoA  (cytosol)
   Genes: pflB and WP_040549989.1

48. Phosphoglycolate phosphatase, EC 3.1.3.18
   2-Phosphoglycolate + H2O -> Glycolate + Phosphate  (cytosol)
   Genes: MWL86_RS02710 or WP_078016230.1 or WP_083798260.1

49. Phosphoglucomutase, EC 5.4.2.5
   D-Glucose 1-phosphate <-> D-Glucose 6-phosphate  (cytosol)
   Genes: MWL86_RS00340 or WP_009164920.1

50. Phosphomannomutase, EC 5.4.2.8
   D-Mannose 1-phosphate <-> D-Mannose 6-phosphate  (cytosol)
   Genes: WP_009164920.1 or WP_009164940.1 or WP_009164949.1

51. Mannose-6-phosphate isomerase, EC 5.3.1.8
   D-Mannose 6-phosphate <-> D-Fructose 6-phosphate  (cytosol)

52. D-fructose 6-phosphate phosphatase
   D-Fructose 6-phosphate + H2O -> D-Fructose + Phosphate  (cytosol)

53. Hexokinase (D-fructose:ATP), EC 2.7.1.4
   ATP + D-Fructose -> ADP + D-Fructose 6-phosphate + H+  (cytosol)
   Genes: MWL86_RS10400

54. Phosphopentomutase 2 (deoxyribose), EC 5.4.2.7
   2-Deoxy-D-ribose 1-phosphate <-> 2-Deoxy-D-ribose 5-phosphate  (cytosol)

55. Deoxyribose-phosphate aldolase, EC 4.1.2.4
   2-Deoxy-D-ribose 5-phosphate -> Acetaldehyde + Glyceraldehyde 3-phosphate  (cytosol)
   Genes: deoC

56. UDPglucose 4-epimerase, EC 5.1.3.2
   UDPglucose <-> UDPgalactose  (cytosol)
   Genes: galE or WP_040550471.1 or WP_083798244.1

57. Uridine hydrolase, EC 3.2.2.3
   H2O + Uridine -> D-Ribose + Uracil  (cytosol)
   Genes: WP_009164656.1

Genes: WP_009163629.1, WP_009164301.1, MWL86_RS11995, WP_009165452.1, WP_009164511.1, WP_009165629.1, WP_009164831.1, WP_009165939.1, mutS, MWL86_RS12600, WP_009164656.1, deoC, WP_009164059.1, MWL86_RS08405, MWL86_RS09580, WP_009163601.1, MWL86_RS02325, WP_009163625.1, MWL86_RS01675, MWL86_RS10400, MWL86_RS12530, WP_009165049.1, WP_009165439.1, WP_009165012.1, MWL86_RS08395, WP_009165054.1, WP_009165014.1, WP_040551190.1, WP_009163650.1, pflB, WP_040549989.1, WP_009164455.1, WP_009164285.1, MWL86_RS02710, WP_078016230.1, WP_083798260.1, MWL86_RS00340, WP_009164920.1, WP_009164940.1, WP_009164949.1, MWL86_RS08345, MWL86_RS08350, WP_009164322.1, MWL86_RS08360, MWL86_RS09415, WP_009163652.1, MWL86_RS11970, galE, WP_040550471.1, WP_083798244.1